A KEGG organism pathway
Organism: Ehrlichia chaffeensis Osceola (Prokaryotes > Bacteria > Alphaproteobacteria > Ehrlichia)
The steps and any description are KEGG's general ones. This genome's genes are matched to them by orthology.
Only part of this genome's gene assignments is listed here.

Reactions
* D-Fructose 1,6-bisphosphate => D-Fructose 6-phosphate. D-Fructose 1,6-bisphosphate + H2O <=> D-Fructose 6-phosphate + Orthophosphate (R00762, EC 3.1.3.11). Catalysed by fructose-1,6-bisphosphatase II: glpX (ECHOSC_0313).
* D-Glyceraldehyde 3-phosphate <=> Glycerone phosphate (R01015, EC 5.3.1.1). Catalysed by triosephosphate isomerase (TIM): tpiA (ECHOSC_0579).
* D-Allose 6-phosphate <=> D-Allulose 6-phosphate (R09030, EC 5.3.1.6). Catalysed by ribose 5-phosphate isomerase B: rpiB (ECHOSC_0571).

The pathway described above: Fructose and mannose metabolism - Ehrlichia chaffeensis Osceola
KEGG pathway echs00051
Class: Metabolism > Carbohydrate metabolism
